Phenylalanine, tyrosine and tryptophan biosynthesis in Bacillus selenitireducens (strain ATCC 700615 / DSM 15326 / MLS10)
Subsystem of Path2Models BMID000000140534, a genome-scale metabolic model of Bacillus selenitireducens (strain ATCC 700615 / DSM 15326 / MLS10). It holds 29 reactions and 39 genes.
The model assigns no subsystems; reactions are grouped by the KEGG pathway of their KEGG reaction, so a group may be only a fragment of its pathway. Arrows are two-way because the pipeline did not curate directions.

reaction | equation | compartment | EC | gene rule | PMID
L-serine hydro-lyase [adding 1-C-(indol-3-yl)glycerol 3-phosphate; L-tryptophan and glyceraldehyde-3-phosphate-forming] | H2O + D-glyceraldehyde 3-phosphate + L-tryptophan zwitterion <=> L-serine + (1S,2R)-1-C-(indol-3-yl)glycerol 3-phosphate(2-) | intracellular | 4.2.1.20 | Bsel_2022 or Bsel_2122 or Bsel_2123 or MetaCyc_GHLG_2087_MONOMER or MetaCyc_GHLG_2188_MONOMER or MetaCyc_GHLG_2187_MONOMER | -
(1S,2R)-1-C-(indol-3-yl)glycerol 3-phosphate D-glyceraldehyde-3-phosphate-lyase | indole + D-glyceraldehyde 3-phosphate <=> (1S,2R)-1-C-(indol-3-yl)glycerol 3-phosphate(2-) | intracellular | 4.1.2.8, 4.2.1.20 | Bsel_2122 or MetaCyc_GHLG_2087_MONOMER or MetaCyc_GHLG_2188_MONOMER or MetaCyc_GHLG_2187_MONOMER | -
1-(2-Carboxyphenylamino)-1-deoxy-D-ribulose-5-phosphate carboxy-lyase(cyclizing) | H(+) + 1-(2-carboxylatophenylamino)-1-deoxy-D-ribulose 5-phosphate(3-) <=> CO(2) + H2O + (1S,2R)-1-C-(indol-3-yl)glycerol 3-phosphate(2-) | intracellular | 4.1.1.48 | Bsel_2124 or MetaCyc_GHLG_2189_MONOMER | -
prephenate hydro-lyase (decarboxylating; phenylpyruvate-forming) | H(+) + prephenate <=> CO(2) + H2O + keto-phenylpyruvate | intracellular | 1.3.1.12, 4.2.1.51, 4.2.1.91 | Bsel_2472 or MetaCyc_GHLG_2543_MONOMER | -
L-arogenate hydro-lyase (decarboxylating; L-phenylalanine-forming) | H(+) + L-arogenate(1-) <=> CO(2) + H2O + L-phenylalanine | intracellular | 4.2.1.51, 4.2.1.91 | Bsel_2472 | -
Prephenate:NAD+ oxidoreductase(decarboxylating) | prephenate + NAD(+) <=> NADH(2-) + CO(2) + 3-(4-hydroxyphenyl)pyruvate | intracellular | 1.3.1.12, 1.3.1.43, 1.3.1.52 | Bsel_2120 or MetaCyc_GHLG_2185_MONOMER | -
L-tyrosine:2-oxoglutarate aminotransferase | 2-oxoglutarate + L-tyrosine zwitterion <=> 3-(4-hydroxyphenyl)pyruvate + L-glutamate | intracellular | 2.6.1.1, 2.6.1.5, 2.6.1.57, 2.6.1.9 | Bsel_2096 or Bsel_2121 | -
Prephenate:NADP+ oxidoreductase(decarboxylating) | CO(2) + 3-(4-hydroxyphenyl)pyruvate + NADPH <=> NADP(+) + prephenate | intracellular | 1.3.1.13, 1.3.1.43 | Bsel_2120 | -
Shikimate:NADP+ 3-oxidoreductase | H(+) + NADPH + 3-Dehydroshikimate <=> NADP(+) + shikimate | intracellular | 1.1.1.25, 1.1.1.282 | Bsel_2383 or MetaCyc_GHLG_2453_MONOMER | -
ATP:shikimate 3-phosphotransferase | H(+) + 3-phosphoshikimate + ADP <=> ATP + shikimate | intracellular | 2.7.1.71 | Bsel_0274 or Bsel_0640 or MetaCyc_GHLG_298_MONOMER or MetaCyc_GHLG_682_MONOMER | -
Shikimate:pyrroloquinoline-quinone 3-oxidoreductase | 3-Dehydroshikimate + pyrroloquinoline quinol(3-) <=> pyrroloquinoline quinone + shikimate | intracellular | 1.1.5.8, 1.1.99.25 | Bsel_2383 | -
shikimate:NAD+ 3-oxidoreductase | H(+) + NADH(2-) + 3-Dehydroshikimate <=> shikimate + NAD(+) | intracellular | 1.1.1.-, 1.1.1.25, 1.1.1.282 | Bsel_2383 | -
L-phenylalanine:NAD+ oxidoreductase (deaminating) | H2O + NAD(+) + L-phenylalanine <=> H(+) + NADH(2-) + NH4(+) + keto-phenylpyruvate | intracellular | 1.4.1.20, 1.4.1.9 | Bsel_2096 or Bsel_2121 | -
chorismate pyruvate-lyase (amino-accepting; anthranilate-forming) | H(+) + anthranilate + H2O + pyruvate <=> NH4(+) + chorismate(2-) | intracellular | 4.1.3.27 | Bsel_2126 | -
5-O-(1-Carboxyvinyl)-3-phosphoshikimate phosphate-lyase (chorismate-forming) | chorismate(2-) + phosphate <=> 5-O-(1-carboxylatovinyl)-3-phosphonatoshikimate | intracellular | 4.2.3.5 | Bsel_2129 or MetaCyc_GHLG_2194_MONOMER | -
Phosphoenolpyruvate:3-phosphoshikimate 5-O-(1-carboxyvinyl)-transferase | 3-phosphoshikimate + phosphoenolpyruvate <=> 5-O-(1-carboxylatovinyl)-3-phosphonatoshikimate + phosphate | intracellular | 2.5.1.19 | Bsel_2119 or MetaCyc_GHLG_2184_MONOMER | -
Chorismate pyruvate-lyase (amino-accepting) | H(+) + anthranilate + pyruvate + L-glutamate <=> chorismate(2-) + L-glutamine zwitterion | intracellular | 4.1.3.27 | Bsel_2126 or MetaCyc_GHLG_78_MONOMER or MetaCyc_GHLG_77_MONOMER or MetaCyc_GHLG_2191_MONOMER | -
Chorismate pyruvatemutase | chorismate(2-) <=> prephenate | intracellular | 5.4.99.5 | Bsel_1273 or Bsel_2127 or Bsel_2473 or MetaCyc_GHLG_2192_MONOMER | -
L-Phenylalanine:oxygen oxidoreductase (deaminating) | H2O + dioxygen + L-phenylalanine <=> NH4(+) + keto-phenylpyruvate + hydrogen peroxide | intracellular | 1.4.3.2 | Bsel_2096 or Bsel_2121 | -
L-Tyrosine:oxygen oxidoreductase (deaminating) | H(+) + H2O + dioxygen + L-tyrosine zwitterion <=> H(+) + NH4(+) + 3-(4-hydroxyphenyl)pyruvate + hydrogen peroxide | intracellular | 1.4.3.2 | Bsel_2096 or Bsel_2121 | -
L-tyrosine:pyruvate aminotransferase | pyruvate + L-tyrosine zwitterion <=> 3-(4-hydroxyphenyl)pyruvate + L-alanine zwitterion | intracellular | 2.6.1.58 | Bsel_2096 or Bsel_2121 | -
L-phenylalanine:pyruvate aminotransferase | pyruvate + L-phenylalanine <=> keto-phenylpyruvate + L-alanine zwitterion | intracellular | 2.6.1.58 | Bsel_2096 or Bsel_2121 | -
L-Phenylalanine:2-oxoglutarate aminotransferase | 2-oxoglutarate + L-phenylalanine <=> keto-phenylpyruvate + L-glutamate | intracellular | 2.6.1.1, 2.6.1.24, 2.6.1.42, 2.6.1.5, 2.6.1.57, 2.6.1.58, 2.6.1.60, 2.6.1.7, 2.6.1.9 | Bsel_2121 or Bsel_2096 | -
L-serine hydro-lyase (adding indole; L-tryptophan-forming) | H2O + L-tryptophan zwitterion <=> indole + L-serine | intracellular | 4.2.1.122, 4.2.1.20 | Bsel_2022 or Bsel_2123 or Bsel_2122 or MetaCyc_GHLG_2087_MONOMER or MetaCyc_GHLG_2188_MONOMER or MetaCyc_GHLG_2187_MONOMER | -
Phosphoenolpyruvate:D-erythrose-4-phosphate C-(1-carboxyvinyl)transferase (phosphate hydrolysing, 2-carboxy-2-oxoethyl-forming) | H2O + D-erythrose 4-phosphate(2-) + phosphoenolpyruvate <=> 7-phospho-2-dehydro-3-deoxy-D-arabino-heptonate + phosphate | intracellular | 2.5.1.54, 4.1.2.15 | Bsel_1273 or MetaCyc_GHLG_1335_MONOMER | -
2-Dehydro-3-deoxy-D-arabino-heptonate 7-phosphate phosphate-lyase (cyclyzing) | (-)-3-dehydroquinate + phosphate <=> 7-phospho-2-dehydro-3-deoxy-D-arabino-heptonate | intracellular | 4.2.3.4, 4.6.1.3 | Bsel_2128 or MetaCyc_GHLG_2193_MONOMER | -
N-(5-Phospho-D-ribosyl)anthranilate:pyrophosphate phosphoribosyl-transferase | anthranilate + 5-phosphoribosyl diphosphate <=> diphosphate(3-) + N-(5-phosphonato-beta-D-ribosyl)anthranilate | intracellular | 2.4.2.18 | Bsel_2125 or MetaCyc_GHLG_2190_MONOMER | -
N-(5-Phospho-beta-D-ribosyl)anthranilate ketol-isomerase | N-(5-phosphonato-beta-D-ribosyl)anthranilate <=> 1-(2-carboxylatophenylamino)-1-deoxy-D-ribulose 5-phosphate(3-) | intracellular | 5.3.1.24 | Bsel_2123 or MetaCyc_GHLG_2188_MONOMER | -
3-Dehydroquinate hydro-lyase | H2O + 3-Dehydroshikimate <=> (-)-3-dehydroquinate | intracellular | 4.2.1.10 | Bsel_0639 or MetaCyc_GHLG_681_MONOMER | -